One subsystem of SRR9222310.asm1 (Gibbons-Lab/2021_microbiome_course_data), a genome-scale metabolic model of an organism or community that the file does not name: 7 reactions and 1 gene.
The model file names no subsystems; reactions are grouped by the subsystem or pathway that their identifiers have in BiGG, VMH, KEGG or MetaCyc, so a group may be only a fragment of its pathway.

- Galactomannan(n=4 repeat units mannose, alpha-1,4 man) + 3 H2O => D-Galactose + 3 D-Mannose in the cytosol. Hydrolysis of galactomannan, encoded by k141_64_43.
- Galactomannan(n=6 repeat units mannose, alpha-1,4 man) + 5 H2O => 2 D-Galactose + 4 D-Mannose in the cytosol. Hydrolysis of galactomannan, encoded by k141_64_43.
- Glucomannan (n=4 repeat units, glc beta-1,4 man) + 3 H2O => D-Glucose + 3 D-Mannose in the cytosol. Hydrolysis of glucomannan, encoded by k141_64_43.
- Glucomannan (n=6 repeat units, glc beta-1,4 man) + 5 H2O => 2 D-Glucose + 4 D-Mannose in the cytosol. Hydrolysis of glucomannan, encoded by k141_64_43.
- H2O + Mannotetraose => D-Mannose + Mannotriose (beta-1,4) in the cytosol. Mannase, encoded by k141_64_43.
- H2O + Mannotriose (beta-1,4) => D-Mannose + Mannobiose (beta-1,4) in the cytosol. Mannase, encoded by k141_64_43.
- H2O + Mannobiose (beta-1,4) => 2 D-Mannose in the cytosol. Mannase, encoded by k141_64_43.

Subsystem: Mannan Metabolism